purinedegradationIII(anaerobic) in an organism or community that the file does not name
Subsystem of PlantCoreMetabolism v1.3.0 (cropsinsilico/ODE_FBA_Photosynthesis2021), a genome-scale metabolic model of an organism or community that the file does not name. It holds 4 reactions and 2 genes.

1. 1.2.1.2-RXN:NIL (1.2.1.2_RXN_p)
   NAD + Formate -> NADH + CARBON-DIOXIDE  (plastid)

2. 1.2.1.2-RXN:NIL (1.2.1.2_RXN_m)
   NAD + Formate -> NADH + CARBON-DIOXIDE  (mitochondrion)
   Genes: Glyma.19G009000

3. FORMATETHFLIG-RXN:Formate--tetrahydrofolate ligase (FORMATETHFLIG_RXN_p), EC 6.3.4.3
   0.4 H+ [plastid] + Tetrahydrofolate [plastid] + Formate [plastid] + 0.1 aATP [plastid] + 0.9 ATP [plastid] -> 0.8 ADP [plastid] + 0.7 Pi [cytoplasm] + 0.3 aPi [cytoplasm] + 0.2 aADP [plastid] + 10-FORMYL-THF [plastid]

4. METHENYLTHFCYCLOHYDRO-RXN:Methenyltetrahydrofolate cyclohydrolase (METHENYLTHFCYCLOHYDRO_RXN_c), EC 3.5.4.9
   H2O + 5-10-METHENYL-THF -> 10-FORMYL-THF + H+  (cytoplasm)
   Genes: Glyma.03G065800 or Glyma.03G065800